thiazole component of thiamine diphosphate biosynthesis II in an organism or community that the file does not name
Subsystem of output_pathwaytools_IAI1 (PaulineGHG/aucomana), a genome-scale metabolic model of an organism or community that the file does not name. It holds 3 reactions and 3 genes.

1. 1-deoxyxylulose-5-phosphate synthase, thiamine-requiring, FAD-requiring (DXS-RXN)
   H+ + pyruvate + D-glyceraldehyde 3-phosphate → 1-deoxy-D-xylulose 5-phosphate + CO2  (cytosol)
   Genes: ECIAI1_0420

2. thiamin biosynthesis ThiGH complex subunit (THIAZOLSYN2-RXN)
   1-deoxy-D-xylulose 5-phosphate + 2-iminoacetate + a thiocarboxylated-[ThiS sulfur-carrier protein] → 2-[(2R,5Z)-2-carboxy-4-methylthiazol-5(2H)-ylidene]ethyl phosphate + 2 H2O + a [ThiS sulfur-carrier protein]  (cytosol)
   Genes: ECIAI1_4205

3. cysteine desulfurase (tRNA sulfurtransferase), PLP-dependent (RXN0-308)
   L-cysteine + an [L-cysteine desulfurase]-L-cysteine → L-alanine + an [L-cysteine desulfurase]-S-sulfanyl-L-cysteine  (cytosol)
   Genes: ECIAI1_2582

Genes: ECIAI1_0420, ECIAI1_2582, ECIAI1_4205